# Nucleotide excision repair - Pedobacter sp. WC2423
KEGG pathway pedo03420
Organism: Pedobacter sp. WC2423 (Prokaryotes > Bacteria > Bacteroidota > Pedobacter)
Genes are placed on KEGG's reference pathway by orthology. The organism may not use every step.
Only part of this genome's gene assignments is listed here.
Class: Genetic Information Processing > Replication and repair

Genes:
  ligA (AB3G38_12345): DNA ligase (NAD+) [K01972; EC 6.5.1.2]
  polA (AB3G38_16405): DNA polymerase I [K02335; EC 2.7.7.7]
  uvrA (AB3G38_04870): excinuclease ABC subunit A [K03701]
  uvrA (AB3G38_13550): excinuclease ABC subunit A [K03701]
  uvrB (AB3G38_15380): excinuclease ABC subunit B [K03702]
  uvrC (AB3G38_18535): excinuclease ABC subunit C [K03703]
  mfd (AB3G38_16895): transcription-repair coupling factor (superfamily II helicase) [K03723; EC 5.6.2.4]
